One subsystem of Path2Models BMID000000142060, a genome-scale metabolic model of Streptococcus pyogenes Alab49: 1 reaction and 1 gene.
The model assigns no subsystems; reactions are grouped by the KEGG pathway of their KEGG reaction, so a group may be only a fragment of its pathway. Arrows are two-way because the pipeline did not curate directions.

reaction | equation | compartment | EC | gene rule | PMID
Phosphonoacetate phosphonohydrolase | H2O + hydrogen phosphonatoacetate(2-) <=> H(+) + acetate + phosphate | intracellular | 3.11.1.2 | SPYALAB49_000973 | -

Subsystem: Phosphonate and phosphinate metabolism